HISTIDINE METABOLISM in an organism or community that the file does not name
Subsystem of reduced_model_S24 (LewisLabUCSD/iCHO3K), a genome-scale metabolic model of an organism or community that the file does not name. It holds 7 reactions and 16 genes.

- 3 h2o + 4-imidazolone-5-propanoate <-> proton + ammonium + 4-oxoglutaramate + formate in the cytosol. non-enzymatic, no gene assigned.
- proton + l-histidine -> co2 + histamine extracellular in the cytosol. histidine decarboxylase (EC 4.1.1.22, 4.1.1.28), encoded by Ddc or Hdc.
- s-adenosyl-l-methionine + histamine extracellular -> proton + s-adenosyl-l-homocysteine + n-methylhistamine in the cytosol. S-Adenosyl-L-methionine:histamine N-tele-methyltransferase (EC 2.1.1.8), encoded by LOC100759779 or LOC100761300.
- h2o + o2 + n-methylhistamine -> ammonium + hydrogen peroxide + 3-methylimidazole acetaldehyde in the cytosol. N-Methylhistamine:oxygen oxidoreductase (deaminating), encoded by LOC100771382 or Aoc3 or Aoc2 or LOC100763954.
- h2o + nicotinamide adenine dinucleotide + 3-methylimidazole acetaldehyde -> 2 proton + nicotinamide adenine dinucleotide - reduced + 3-methylimidazoleacetic acid in the cytosol. 3-Methylimidazole acetaldehyde:NAD+ oxidoreductase, encoded by LOC100757371 or LOC100755596 or Maob or LOC100756470 or Aldh1a3 or Aldh3b2.
- h2o + 4-imidazolone-5-propanoate -> proton + n-formimidoyl-l-glutamate in the cytosol. imidazolonepropionase (EC 3.5.2, 3.5.2.7), encoded by Amdhd1.
- proton + 5,6,7,8-tetrahydrofolate + n-formimidoyl-l-glutamate -> l-glutamate(1-) + 5-formiminotetrahydrofolate in the cytosol. Glutamate formimidoyltransferase (EC 2.1.2.5, 4.3.1.4), encoded by Ftcd.

Genes: Ftcd, Ddc, Hdc, Amdhd1, LOC100757371, LOC100755596, Maob, LOC100756470, Aldh1a3, Aldh3b2, LOC100771382, Aoc3, Aoc2, LOC100763954, LOC100759779, LOC100761300